# Cardiolipin Biosynthesis CL(15:1(11Z)/15:1(9Z)/18:1(9Z)/20:0) (PW011999)

Organism: Saccharomyces cerevisiae S288C
Source: YMDB

## Reactions of these enzymes among the pathway's metabolites
1. PA(15:1(11Z)/15:1(9Z)) + Hydrogen Ion + Cytidine triphosphate => Pyrophosphate + CDP-DG(15:1(11Z)/15:1(9Z)); enzyme: Phosphatidate cytidylyltransferase (CDS1), Phosphatidate cytidylyltransferase, mitochondrial (TAM41)
2. CDP-DG(15:1(11Z)/15:1(9Z)) + Glycerol 3-phosphate => PGP(15:1(11Z)/15:1(9Z)) + Hydrogen Ion + Cytidine monophosphate; enzyme: CDP-diacylglycerol--glycerol-3-phosphate 3-phosphatidyltransferase (PGS1)
3. PGP(15:1(11Z)/15:1(9Z)) + Water => Phosphate + PG(15:1(11Z)/15:1(9Z)); enzyme: Phosphatidylglycerophosphatase GEP4, mitochondrial (GEP4)
4. PG(15:1(11Z)/15:1(9Z)) + CDP-DG(18:1(9Z)/20:0) => Cytidine monophosphate + Hydrogen Ion + CL(15:1(11Z)/15:1(9Z)/18:1(9Z)/20:0); enzyme: Cardiolipin synthase (CRD1)
5. CL(15:1(11Z)/15:1(9Z)/18:1(9Z)/20:0) => 1-MLCL(0:0/16:0/16:0/16:0); enzyme: Cld1p (N1P9W4)
6. 2-MLCL(16:0/16:0/16:0/0:0) => CL(15:1(11Z)/15:1(9Z)/18:1(9Z)/20:0); enzyme: Taz1p (N1NWI7)

## Proteins
Probable 1-acyl-sn-glycerol-3-phosphate acyltransferase (SLC1, YDL052C, P33333); Glycerol-3-phosphate O-acyltransferase 1 (GPT1, YBL011W, P32784); Glycerol-3-phosphate O-acyltransferase 2 (GPT2, YKR067W, P36148); Lysophospholipid acyltransferase (ALE1, YOR175C, Q08548); CDP-diacylglycerol--glycerol-3-phosphate 3-phosphatidyltransferase (PGS1, YCL004W, P25578); Phosphatidate cytidylyltransferase (CDS1, YBR029C, P38221); Cardiolipin synthase (CRD1, YDL142C, Q07560); Lipase 5 (TGL5, YOR081C, Q12043); Lipase 4 (TGL4, YKR089C, P36165); Phosphatidylglycerophosphatase GEP4, mitochondrial (GEP4, YHR100C, P38812); Taz1p (N1NWI7); Cld1p (N1P9W4); Mitochondrial distribution and morphology protein 35 (MDM35, YKL053C-A, O60200); Mitochondrial distribution and morphology protein 10 (MDM10, YAL010C, P18409); Maintenance of mitochondrial morphology protein 1 (MMM1, YLL006W, P41800); Mitochondrial distribution and morphology protein 34 (MDM34, YGL219C, P53083); Phosphatidate cytidylyltransferase, mitochondrial (TAM41, YGR046W, P53230); Protein UPS1, mitochondrial (UPS1, YLR193C, Q05776); Lysophosphatidic acid:oleoyl-CoA acyltransferase 1 (LOA1, YPR139C, Q06508); Mitochondrial distribution and morphology protein 12 (MDM12, YOL009C, Q92328)

## Metabolites
Coenzyme A; Glycerol 3-phosphate; Pyrophosphate; LPA(16:0/0:0); Cytidine triphosphate; Palmityl-CoA; Dihydroxyacetone phosphate; Cytidine monophosphate; NADPH; NADP; hexadec-2-enoyl-CoA; palmitoyl-CoA; hydron; water; phosphate; PA(16:0/16:1(9Z)); CL(15:1(11Z)/15:1(9Z)/18:1(9Z)/20:0); 1-MLCL(0:0/16:0/16:0/16:0); 2-MLCL(16:0/16:0/16:0/0:0); CDP-DG(15:1(11Z)/15:1(9Z)); CDP-DG(18:1(9Z)/20:0); PA(15:1(11Z)/15:1(9Z)); PGP(15:1(11Z)/15:1(9Z)); PG(15:1(11Z)/15:1(9Z)); Glycerone phosphate